One subsystem of m9-EX_fru_e10.0Context_Model (extrevaro/e-merlin), a genome-scale metabolic model of Escherichia coli str. K-12 substr. MG1655: 270 reactions and 7 genes (part 1 of 2).
The model file names no subsystems; reactions are grouped by the subsystem or pathway that their identifiers have in BiGG, VMH, KEGG or MetaCyc, so a group may be only a fragment of its pathway.

1. (R)-Propane-1,2-diol transport via diffusion (extracellular to periplasm)
   (R)-Propane-1,2-diol [extracellular space] <=> (R)-Propane-1,2-diol [periplasm]
   Genes: phoE or ompF or ompN or ompC

2. (S)-Propane-1,2-diol transport via diffusion (extracellular to periplasm)
   (S)-Propane-1,2-diol [extracellular space] <=> (S)-Propane-1,2-diol [periplasm]
   Genes: phoE or ompF or ompN or ompC

3. 23cAMP transport via diffusion (extracellular to periplasm)
   2',3'-Cyclic AMP [extracellular space] <=> 2',3'-Cyclic AMP [periplasm]
   Genes: phoE or ompF or ompN or ompC

4. 23cCMP transport via diffusion (extracellular to periplasm)
   2',3'-Cyclic CMP [extracellular space] <=> 2',3'-Cyclic CMP [periplasm]
   Genes: phoE or ompF or ompN or ompC

5. 23cGMP transport via diffusion (extracellular to periplasm)
   2',3'-Cyclic GMP [extracellular space] <=> 2',3'-Cyclic GMP [periplasm]
   Genes: phoE or ompF or ompN or ompC

6. 23cUMP transport via diffusion (extracellular to periplasm)
   2',3'-Cyclic UMP [extracellular space] <=> 2',3'-Cyclic UMP [periplasm]
   Genes: phoE or ompF or ompN or ompC

7. 2,3-diaminopropionate transport via diffusion
   2,3-diaminopropionate [extracellular space] <=> 2,3-diaminopropionate [periplasm]
   Genes: phoE or ompF or ompN or ompC

8. Meso-2,6-Diaminoheptanedioate transport via diffusion (extracellular to periplasm)
   Meso-2,6-Diaminoheptanedioate [extracellular space] <=> Meso-2,6-Diaminoheptanedioate [periplasm]
   Genes: phoE or ompF or ompN or ompC

9. Dihydroxyphenylacetaldehyde transport via diffusion (extracellular to periplasm)
   3,4-Dihydroxyphenylacetaldehyde [extracellular space] <=> 3,4-Dihydroxyphenylacetaldehyde [periplasm]
   Genes: phoE or ompF or ompN or ompC

10. 3AMP transport via diffusion (extracellular to periplasm)
   3 AMP C10H12N5O7P [extracellular space] <=> 3 AMP C10H12N5O7P [periplasm]
   Genes: phoE or ompF or ompN or ompC

11. 3CMP transport via diffusion (extracellular to periplasm)
   3 CMP C9H12N3O8P [extracellular space] <=> 3 CMP C9H12N3O8P [periplasm]
   Genes: phoE or ompF or ompN or ompC

12. 3GMP transport via diffusion (extracellular to periplasm)
   Guanosine 3 phosphate C10H12N5O8P [extracellular space] <=> Guanosine 3 phosphate C10H12N5O8P [periplasm]
   Genes: phoE or ompF or ompN or ompC

13. 5-Methylthio-D-ribose transport via proton diffusion (extracellular to periplasm)
   5-Methylthio-D-ribose [extracellular space] <=> 5-Methylthio-D-ribose [periplasm]
   Genes: phoE or ompF or ompN or ompC

14. 4-aminobutyrate transport via diffusion (extracellular to periplasm)
   4-Aminobutanoate [extracellular space] <=> 4-Aminobutanoate [periplasm]
   Genes: phoE or ompF or ompN or ompC

15. 3-hydroxypropionate transport via diffusion (extracellular to periplasm)
   3-Hydroxypropanoate [extracellular space] <=> 3-Hydroxypropanoate [periplasm]
   Genes: phoE or ompF or ompN or ompC

16. Acetoacetate transport via diffusion (extracellular to periplasm)
   Acetoacetate [extracellular space] <=> Acetoacetate [periplasm]
   Genes: phoE or ompF or ompN or ompC

17. Acetaldehyde transport via diffusion (extracellular to periplasm)
   Acetaldehyde [extracellular space] <=> Acetaldehyde [periplasm]
   Genes: phoE or ompF or ompN or ompC

18. N-acetyl-D-galactosamine 1-phosphate transport via diffusion (extracellular to periplasm)
   N-Acetyl-D-galactosamine 1-phosphate [extracellular space] <=> N-Acetyl-D-galactosamine 1-phosphate [periplasm]
   Genes: phoE or ompF or ompN or ompC

19. N-acetyl-D-galactosamine transport via diffusion (extracellular to periplasm)
   N-Acetyl-D-galactosamine [extracellular space] <=> N-Acetyl-D-galactosamine [periplasm]
   Genes: phoE or ompF or ompN or ompC

20. N-acetyl-D-glucosamine 1-phosphate transport via diffusion (extracellular to periplasm)
   N-Acetyl-D-glucosamine 1-phosphate [extracellular space] <=> N-Acetyl-D-glucosamine 1-phosphate [periplasm]
   Genes: phoE or ompF or ompN or ompC

21. N-Acetyl-D-glucosamine transport via diffusion (extracellular to periplasm)
   N-Acetyl-D-glucosamine [extracellular space] <=> N-Acetyl-D-glucosamine [periplasm]
   Genes: phoE or ompF or ompN or ompC

22. N-acetyl-D-mannosamine transport via diffusion (extracellular to periplasm)
   N-Acetyl-D-mannosamine [extracellular space] <=> N-Acetyl-D-mannosamine [periplasm]
   Genes: phoE or ompF or ompN or ompC

23. N-acetylmuramate transport via diffusion (extracellular to periplasm)
   N-Acetylmuramate [extracellular space] => N-Acetylmuramate [periplasm]
   Genes: phoE or ompF or ompN or ompC

24. LalaDgluMdap (tripeptide) transport via diffusion (extracellular to periplasm)
   L-alanine-D-glutamate-meso-2,6-diaminoheptanedioate [extracellular space] <=> L-alanine-D-glutamate-meso-2,6-diaminoheptanedioate [periplasm]
   Genes: phoE or ompF or ompN or ompC

25. 3UMP transport via diffusion (extracellular to periplasm)
   3 UMP C9H11N2O9P [extracellular space] <=> 3 UMP C9H11N2O9P [periplasm]
   Genes: phoE or ompF or ompN or ompC

26. 4-hydroxyphenylacetaldehyde transport via diffusion (extracellular to periplasm)
   4-Hydroxyphenylacetaldehyde [extracellular space] <=> 4-Hydroxyphenylacetaldehyde [periplasm]
   Genes: phoE or ompF or ompN or ompC

27. LalaDgluMdapDala (pentapeptide) transport via diffusion (extracellular to periplasm)
   L-alanine-D-glutamate-meso-2,6-diaminoheptanedioate-D-alanine [extracellular space] <=> L-alanine-D-glutamate-meso-2,6-diaminoheptanedioate-D-alanine [periplasm]
   Genes: phoE or ompF or ompN or ompC

28. 5-Dehydro-D-gluconate transport via diffusion (extracellular to periplasm)
   5-Dehydro-D-gluconate [extracellular space] <=> 5-Dehydro-D-gluconate [periplasm]
   Genes: phoE or ompF or ompN or ompC

29. Agmatine transport via diffusion (extracellular to periplasm)
   Agmatine [extracellular space] <=> Agmatine [periplasm]
   Genes: phoE or ompF or ompN or ompC

30. O-Acetyl-L-serine transport via diffusion (extracellular to periplasm)
   O-Acetyl-L-serine [extracellular space] <=> O-Acetyl-L-serine [periplasm]
   Genes: phoE or ompF or ompN or ompC

31. Acetate transport via diffusion (extracellular to periplasm)
   Acetate [extracellular space] <=> Acetate [periplasm]
   Genes: phoE or ompF or ompN or ompC

32. Alpha-ketoglutarate transport via diffusion (extracellular to periplasm)
   2-Oxoglutarate [extracellular space] <=> 2-Oxoglutarate [periplasm]
   Genes: phoE or ompF or ompN or ompC

33. Adenine transport via diffusion (extracellular to periplasm)
   Adenine [extracellular space] <=> Adenine [periplasm]
   Genes: phoE or ompF or ompN or ompC

34. D-alanyl-D-alanine (DalaDala) transport via diffusion (extracellular to periplasm)
   D-Alanyl-D-alanine [extracellular space] <=> D-Alanyl-D-alanine [periplasm]
   Genes: phoE or ompF or ompN or ompC

35. L-alanine transport via diffusion (extracellular to periplasm)
   L-Alanine [extracellular space] <=> L-Alanine [periplasm]
   Genes: phoE or ompF or ompN or ompC

36. Allantoin transport via diffusion (extracellular to periplasm)
   Allantoin [extracellular space] <=> Allantoin [periplasm]
   Genes: phoE or ompF or ompN or ompC

37. Allose transport via diffusion (extracellular to periplasm)
   D-Allose [extracellular space] <=> D-Allose [periplasm]
   Genes: phoE or ompF or ompN or ompC

38. L-ascorbate transport via diffusion (extracellular to periplasm)
   L-Ascorbate [extracellular space] <=> L-Ascorbate [periplasm]
   Genes: phoE or ompF or ompN or ompC

39. L-asparagine transport via diffusion (extracellular to periplasm)
   L-Asparagine [extracellular space] <=> L-Asparagine [periplasm]
   Genes: phoE or ompF or ompN or ompC

40. Arsenite transport via diffusion (extracellular to periplasm)
   Arsenite [extracellular space] <=> Arsenite [periplasm]
   Genes: phoE or ompF or ompN or ompC

41. AMP transport via diffusion (extracellular to periplasm)
   AMP C10H12N5O7P [extracellular space] <=> AMP C10H12N5O7P [periplasm]
   Genes: phoE or ompF or ompN or ompC

42. GlcNAc-anhMurNAc transport via diffusion (extracellular to periplasm)
   N-Acetyl-D-glucosamine(anhydrous)N-Acetylmuramic acid [extracellular space] <=> N-Acetyl-D-glucosamine(anhydrous)N-Acetylmuramic acid [periplasm]
   Genes: phoE or ompF or ompN or ompC

43. L-aspartate transport via diffusion (extracellular to periplasm)
   L-Aspartate [extracellular space] <=> L-Aspartate [periplasm]
   Genes: phoE or ompF or ompN or ompC

44. Cadmium (Cd+2) transport via diffusion (extracellular to periplasm)
   Cadmium [extracellular space] <=> Cadmium [periplasm]
   Genes: phoE or ompF or ompN or ompC

45. Beta-alanine transport via diffusion (extracellular to periplasm)
   Beta-Alanine [extracellular space] <=> Beta-Alanine [periplasm]
   Genes: phoE or ompF or ompN or ompC

46. Biotin transport via diffusion (extracellular to periplasm)
   Biotin [extracellular space] <=> Biotin [periplasm]
   Genes: phoE or ompF or ompN or ompC

47. Butanesulfonate transport via diffusion (extracellular to periplasm)
   Butanesulfonate [extracellular space] <=> Butanesulfonate [periplasm]
   Genes: phoE or ompF or ompN or ompC

48. L-Cysteinylglycine transport via diffusion (extracellular to periplasm)
   Cys Gly C5H10N2O3S [extracellular space] <=> Cys Gly C5H10N2O3S [periplasm]
   Genes: phoE or ompF or ompN or ompC

49. Choline transport via diffusion (extracellular to periplasm)
   Choline C5H14NO [extracellular space] <=> Choline C5H14NO [periplasm]
   Genes: phoE or ompF or ompN or ompC

50. Butyrate transport via diffusion (extracellular to periplasm)
   Butyrate (n-C4:0) [extracellular space] <=> Butyrate (n-C4:0) [periplasm]
   Genes: phoE or ompF or ompN or ompC

51. Calcium (Ca+2) transport via diffusion (extracellular to periplasm), EC 3.6.3.8
   Calcium [extracellular space] <=> Calcium [periplasm]
   Genes: phoE or ompF or ompN or ompC

52. Chitobiose transport via diffusion (extracellular to periplasm)
   N,N'-diacetylchitobiose [extracellular space] <=> N,N'-diacetylchitobiose [periplasm]
   Genes: phoE or ompF or ompN or ompC

53. Citrate transport via diffusion (extracellular to periplasm)
   Citrate [extracellular space] <=> Citrate [periplasm]
   Genes: phoE or ompF or ompN or ompC

54. Chloride (Cl-1) transport via diffusion (extracellular to periplasm)
   Chloride [extracellular space] <=> Chloride [periplasm]
   Genes: phoE or ompF or ompN or ompC

55. CMP transport via diffusion (extracellular to periplasm)
   CMP C9H12N3O8P [extracellular space] <=> CMP C9H12N3O8P [periplasm]
   Genes: phoE or ompF or ompN or ompC

56. Chloramphenicol transport via diffusion (extracellular to periplasm)
   Chloramphenicol [extracellular space] <=> Chloramphenicol [periplasm]
   Genes: phoE or ompF or ompN or ompC

57. CO2 transport via diffusion (extracellular to periplasm)
   CO2 [extracellular space] <=> CO2 [periplasm]
   Genes: phoE or ompF or ompN or ompC

58. Cobalt (Co+2) transport via diffusion (extracellular to periplasm)
   Co2+ [extracellular space] <=> Co2+ [periplasm]
   Genes: phoE or ompF or ompN or ompC

59. Cyanide transport via diffusion (extracellular to periplasm)
   Hydrogen cyanide [extracellular space] <=> Hydrogen cyanide [periplasm]
   Genes: phoE or ompF or ompN or ompC

60. Cyanate transport via diffusion (extracellular to periplasm)
   Cyanate [extracellular space] <=> Cyanate [periplasm]
   Genes: phoE or ompF or ompN or ompC

61. D-cysteine transport via diffusion (extracellular to periplasm)
   D-Cysteine [extracellular space] <=> D-Cysteine [periplasm]
   Genes: phoE or ompF or ompN or ompC

62. L-cysteine transport via diffusion (extracellular to periplasm)
   L-Cysteine [extracellular space] <=> L-Cysteine [periplasm]
   Genes: phoE or ompF or ompN or ompC

63. D-carnitine transport via diffusion (extracellular to periplasm)
   D-Carnitine [extracellular space] <=> D-Carnitine [periplasm]
   Genes: phoE or ompF or ompN or ompC

64. L-carnitine transport via diffusion (extracellular to periplasm)
   L-Carnitine [extracellular space] <=> L-Carnitine [periplasm]
   Genes: phoE or ompF or ompN or ompC

65. Cytidine transport via diffusion (extracellular to periplasm)
   Cytidine [extracellular space] <=> Cytidine [periplasm]
   Genes: phoE or ompF or ompN or ompC

66. Cytosine transport via diffusion (extracellular to periplasm)
   Cytosine [extracellular space] <=> Cytosine [periplasm]
   Genes: phoE or ompF or ompN or ompC

67. D-lactate transport via diffusion (extracellular to periplasm)
   D-Lactate [extracellular space] <=> D-Lactate [periplasm]
   Genes: phoE or ompF or ompN or ompC

68. Copper (Cu+2) transport via diffusion (extracellular to periplasm)
   Copper [extracellular space] <=> Copper [periplasm]
   Genes: phoE or ompF or ompN or ompC

69. Copper (Cu+1) transport via diffusion (extracellular to periplasm)
   Cu+ [extracellular space] <=> Cu+ [periplasm]
   Genes: phoE or ompF or ompN or ompC

70. D-Alanine transport via diffusion (extracellular to periplasm)
   D-Alanine [extracellular space] <=> D-Alanine [periplasm]
   Genes: phoE or ompF or ompN or ompC

71. DAMP transport via diffusion (extracellular to periplasm)
   DAMP C10H12N5O6P [extracellular space] <=> DAMP C10H12N5O6P [periplasm]
   Genes: phoE or ompF or ompN or ompC

72. 2-dehydro-3-deoxy-D-gluconate transport via diffusion (extracellular to periplasm)
   2-Dehydro-3-deoxy-D-gluconate [extracellular space] <=> 2-Dehydro-3-deoxy-D-gluconate [periplasm]
   Genes: phoE or ompF or ompN or ompC

73. 1,5-Diaminopentane transport via diffusion (extracellular to periplasm)
   1,5-Diaminopentane [extracellular space] <=> 1,5-Diaminopentane [periplasm]
   Genes: phoE or ompF or ompN or ompC

74. DGMP transport via diffusion (extracellular to periplasm)
   DGMP C10H12N5O7P [extracellular space] <=> DGMP C10H12N5O7P [periplasm]
   Genes: phoE or ompF or ompN or ompC

75. Deoxyguanosine transport via diffusion (extracellular to periplasm)
   Deoxyguanosine [extracellular space] <=> Deoxyguanosine [periplasm]
   Genes: phoE or ompF or ompN or ompC

76. Arbutin transport via diffusion (extracellular to periplasm)
   Arbutin C12H16O7 [extracellular space] => Arbutin C12H16O7 [periplasm]
   Genes: phoE or ompF or ompN or ompC

77. Decanoate transport via diffusion (extracellular to periplasm)
   Decanoate (n-C10:0) [extracellular space] <=> Decanoate (n-C10:0) [periplasm]
   Genes: phoE or ompF or ompN or ompC

78. Dihydroxyacetone transport via diffusion (extracellular to periplasm)
   Dihydroxyacetone [extracellular space] <=> Dihydroxyacetone [periplasm]
   Genes: phoE or ompF or ompN or ompC

79. DCMP transport via diffusion (extracellular to periplasm)
   DCMP C9H12N3O7P [extracellular space] <=> DCMP C9H12N3O7P [periplasm]
   Genes: phoE or ompF or ompN or ompC

80. L-arabinose transport via diffusion (extracellular to periplasm)
   L-Arabinose [extracellular space] <=> L-Arabinose [periplasm]
   Genes: phoE or ompF or ompN or ompC

81. Dopamine transport via diffusion (extracellular to periplasm)
   Dopamine [extracellular space] <=> Dopamine [periplasm]
   Genes: phoE or ompF or ompN or ompC

82. Doxorubicin transport via diffusion (extracellular to periplasm)
   Doxorubicin [extracellular space] <=> Doxorubicin [periplasm]
   Genes: phoE or ompF or ompN or ompC

83. D-serine transport via diffusion (extracellular to periplasm)
   D-Serine [extracellular space] <=> D-Serine [periplasm]
   Genes: phoE or ompF or ompN or ompC

84. DIMP transport via diffusion (extracellular to periplasm)
   DIMP C10H12N4O7P [extracellular space] <=> DIMP C10H12N4O7P [periplasm]
   Genes: phoE or ompF or ompN or ompC

85. Deoxyinosine transport via diffusion (extracellular to periplasm)
   Deoxyinosine [extracellular space] <=> Deoxyinosine [periplasm]
   Genes: phoE or ompF or ompN or ompC

86. DTMP transport via diffusion (extracellular to periplasm)
   DTMP C10H13N2O8P [extracellular space] <=> DTMP C10H13N2O8P [periplasm]
   Genes: phoE or ompF or ompN or ompC

87. DUMP transport via diffusion (extracellular to periplasm)
   DUMP C9H11N2O8P [extracellular space] <=> DUMP C9H11N2O8P [periplasm]
   Genes: phoE or ompF or ompN or ompC

88. L-arginine transport via diffusion (extracellular to periplasm)
   L-Arginine [extracellular space] <=> L-Arginine [periplasm]
   Genes: phoE or ompF or ompN or ompC

89. Dimethyl sulfoxide transport via diffusion (extracellular to periplasm)
   Dimethyl sulfoxide [extracellular space] <=> Dimethyl sulfoxide [periplasm]
   Genes: phoE or ompF or ompN or ompC

90. Dimethyl sulfide transport via diffusion (extracellular to periplasm)
   Dimethyl sulfide [extracellular space] <=> Dimethyl sulfide [periplasm]
   Genes: phoE or ompF or ompN or ompC

91. Ethanolamine transport via diffusion (extracellular)
   Ethanolamine [extracellular space] <=> Ethanolamine [periplasm]
   Genes: phoE or ompF or ompN or ompC

92. Ethanesulfonate transport via diffusion (extracellular to periplasm)
   Ethanesulfonate [extracellular space] <=> Ethanesulfonate [periplasm]
   Genes: phoE or ompF or ompN or ompC

93. Ethanol transport via diffusion (extracellular to periplasm)
   Ethanol [extracellular space] <=> Ethanol [periplasm]
   Genes: phoE or ompF or ompN or ompC

94. Fructose 6-phosphate transport via diffusion (extracellular to periplasm)
   D-Fructose 6-phosphate [extracellular space] <=> D-Fructose 6-phosphate [periplasm]
   Genes: phoE or ompF or ompN or ompC

95. Formate transport via diffusion (extracellular to periplasm)
   Formate [extracellular space] <=> Formate [periplasm]
   Genes: phoE or ompF or ompN or ompC

96. Fructoselysine transporter via diffusion (extracellular)
   Fructoselysine [extracellular space] <=> Fructoselysine [periplasm]
   Genes: phoE or ompF or ompN or ompC

97. D-fructuronate transport via diffusion (extracellular)
   D-Fructuronate [extracellular space] <=> D-Fructuronate [periplasm]
   Genes: phoE or ompF or ompN or ompC

98. D-fructose transport via diffusion (extracellular to periplasm)
   D-Fructose [extracellular space] <=> D-Fructose [periplasm]
   Genes: phoE or ompF or ompN or ompC

99. L-fucose transport via diffusion (extracellular to periplasm)
   L-Fucose [extracellular space] <=> L-Fucose [periplasm]
   Genes: phoE or ompF or ompN or ompC

100. Fumarate transport via diffusion (extracellular to periplasm)
   Fumarate [extracellular space] <=> Fumarate [periplasm]
   Genes: phoE or ompF or ompN or ompC

101. Fusidic acid transport via diffusion (extracellular to periplasm)
   Fusidic acid [extracellular space] <=> Fusidic acid [periplasm]
   Genes: phoE or ompF or ompN or ompC

102. D-glucose 1-phosphate transport via diffusion
   D-Glucose 1-phosphate [extracellular space] <=> D-Glucose 1-phosphate [periplasm]
   Genes: phoE or ompF or ompN or ompC

103. Formaldehyde transport via diffusion (extracellular to periplasm)
   Formaldehyde [extracellular space] <=> Formaldehyde [periplasm]
   Genes: phoE or ompF or ompN or ompC

104. Glycero-3-phosphocholine transport via diffusion (extracellular to periplasm)
   Sn-Glycero-3-phosphocholine [extracellular space] <=> Sn-Glycero-3-phosphocholine [periplasm]
   Genes: phoE or ompF or ompN or ompC

105. Glycero-3-phosphoethanolamine transport via diffusion (extracellular to periplasm)
   Sn-Glycero-3-phosphoethanolamine [extracellular space] <=> Sn-Glycero-3-phosphoethanolamine [periplasm]
   Genes: phoE or ompF or ompN or ompC

106. Glycerophoglycerol transport via diffusion (extracellular to periplasm)
   Glycerophosphoglycerol [extracellular space] <=> Glycerophosphoglycerol [periplasm]
   Genes: phoE or ompF or ompN or ompC

107. Glycero-3-phospho-1-inositol transport via diffusion (extracellular to periplasm)
   Sn-Glycero-3-phospho-1-inositol [extracellular space] <=> Sn-Glycero-3-phospho-1-inositol [periplasm]
   Genes: phoE or ompF or ompN or ompC

108. Glycerophosphserine transport via diffusion (extracellular to periplasm)
   Glycerophosphoserine [extracellular space] <=> Glycerophosphoserine [periplasm]
   Genes: phoE or ompF or ompN or ompC

109. Iron (II) transport via diffusion (extracellular to periplasm)
   Fe2+ [extracellular space] <=> Fe2+ [periplasm]
   Genes: phoE or ompF or ompN or ompC

110. Glucose 6-phosphate transport via diffusion (extracellular to periplasm)
   D-Glucose 6-phosphate [extracellular space] <=> D-Glucose 6-phosphate [periplasm]
   Genes: phoE or ompF or ompN or ompC

111. D-galactose 1-phosphate transport via diffusion (extracellular to periplasm)
   Alpha-D-Galactose 1-phosphate [extracellular space] <=> Alpha-D-Galactose 1-phosphate [periplasm]
   Genes: phoE or ompF or ompN or ompC

112. Beta D-galactose transport via diffusion (extracellular to periplasm)
   Beta D-Galactose [extracellular space] <=> Beta D-Galactose [periplasm]
   Genes: phoE or ompF or ompN or ompC

113. D-gluconate transport via diffusion (extracellular to periplasm)
   D-Gluconate [extracellular space] <=> D-Gluconate [periplasm]
   Genes: phoE or ompF or ompN or ompC

114. L-galactonate transport via diffusion (extracellular to periplasm)
   L-Galactonate [extracellular space] <=> L-Galactonate [periplasm]
   Genes: phoE or ompF or ompN or ompC

115. D-galactonate transport via diffusion (extracellular to periplasm)
   D-Galactonate [extracellular space] <=> D-Galactonate [periplasm]
   Genes: phoE or ompF or ompN or ompC

116. D-galactarte transport via diffusion (extracellular to periplasm)
   D-Galactarate [extracellular space] <=> D-Galactarate [periplasm]
   Genes: phoE or ompF or ompN or ompC

117. D-glucarate transport via diffusion (extracellular to periplasm)
   D-Glucarate [extracellular space] <=> D-Glucarate [periplasm]
   Genes: phoE or ompF or ompN or ompC

118. D-glucuronate 1-phosphate transport via diffusion (extracellular to periplasm)
   D-Glucuronate 1-phosphate [extracellular space] <=> D-Glucuronate 1-phosphate [periplasm]
   Genes: phoE or ompF or ompN or ompC

119. Galactitol transport via diffusion (extracellular to periplasm)
   Galactitol [extracellular space] <=> Galactitol [periplasm]
   Genes: phoE or ompF or ompN or ompC

120. D-glucuronat transport via diffusion (extracellular to periplasm)
   D-Glucuronate [extracellular space] <=> D-Glucuronate [periplasm]
   Genes: phoE or ompF or ompN or ompC

121. D-galacturonate transport via diffusion (extracellular to periplasm)
   D-Galacturonate [extracellular space] <=> D-Galacturonate [periplasm]
   Genes: phoE or ompF or ompN or ompC

122. Glucose transport via diffusion (extracellular to periplasm)
   D-Glucose [extracellular space] <=> D-Glucose [periplasm]
   Genes: phoE or ompF or ompN or ompC

123. L-glutamine transport via diffusion (extracellular to periplasm)
   L-Glutamine [extracellular space] <=> L-Glutamine [periplasm]
   Genes: phoE or ompF or ompN or ompC

124. D-galactose transport via diffusion (extracellular to periplasm)
   D-Galactose [extracellular space] <=> D-Galactose [periplasm]
   Genes: phoE or ompF or ompN or ompC

125. D-glucosamine 6-phosphate transport via diffusion (extracellular to periplasm)
   D-Glucosamine 6-phosphate [extracellular space] <=> D-Glucosamine 6-phosphate [periplasm]
   Genes: phoE or ompF or ompN or ompC

126. D-glucosamine transport via diffusion (extracellular to periplasm)
   D-Glucosamine [extracellular space] <=> D-Glucosamine [periplasm]
   Genes: phoE or ompF or ompN or ompC

127. Gamma-butyrobetaine transport via diffusion (extracellular to periplasm)
   Gamma-butyrobetaine [extracellular space] <=> Gamma-butyrobetaine [periplasm]
   Genes: phoE or ompF or ompN or ompC

128. L-glutamate transport via diffusion (extracellular to periplasm)
   L-Glutamate [extracellular space] <=> L-Glutamate [periplasm]
   Genes: phoE or ompF or ompN or ompC

129. Glyceraldehyde transport via diffusion (extracellular to periplasm)
   D-Glyceraldehyde [extracellular space] <=> D-Glyceraldehyde [periplasm]
   Genes: phoE or ompF or ompN or ompC

130. GDP transport via diffusion (extracellular to periplasm)
   GDP C10H12N5O11P2 [extracellular space] <=> GDP C10H12N5O11P2 [periplasm]
   Genes: phoE or ompF or ompN or ompC

131. Iron (III) transport via diffusion (extracellular to periplasm)
   Iron (Fe3+) [extracellular space] <=> Iron (Fe3+) [periplasm]
   Genes: phoE or ompF or ompN or ompC

132. Glycine betaine transport via diffusion (extracellular to periplasm)
   Glycine betaine [extracellular space] <=> Glycine betaine [periplasm]
   Genes: phoE or ompF or ompN or ompC

133. Glycerol-2-phosphate transport via diffusion (extracellular to periplasm)
   Glycerol 2-phosphate [extracellular space] <=> Glycerol 2-phosphate [periplasm]
   Genes: phoE or ompF or ompN or ompC

Subsystem: Transport, Outer Membrane Porin